Pathway: Pyrimidine metabolism - Sphingomonas sp. J315
KEGG pathway spjn00240
Organism: Sphingomonas sp. J315 (Prokaryotes > Bacteria > Alphaproteobacteria > Sphingomonas)
Genes are placed on KEGG's reference pathway by orthology. The organism may not use every step.
Only part of this genome's gene assignments is listed here.
Class: Metabolism > Nucleotide metabolism

Pyrimidine deoxyribonucleotide biosynthesis, UDP => dTTP (module M00938, partly present):
1. UDP => dUDP. Reaction R02018.
2. dUDP <=> dUTP. ATP + dUDP <=> ADP + dUTP (R02331, EC 2.7.4.6). Catalysed by nucleoside-diphosphate kinase: ndk (LRS08_13915).
3. dUTP => dUMP. dUTP + H2O <=> dUMP + Diphosphate (R02100, EC 3.6.1.23). Catalysed by dUTP diphosphatase: dut (LRS08_16375).
4. dUMP => dTMP. Reaction R02101 or R06613.
5. dTMP => dTDP. ATP + dTMP <=> ADP + dTDP (R02094, EC 2.7.4.9). Catalysed by dTMP kinase: tmk (LRS08_18950).
6. dTDP <=> dTTP. ATP + dTDP <=> ADP + dTTP (R02093, EC 2.7.4.6). Catalysed by nucleoside-diphosphate kinase: ndk.

Further reactions:
- L-Glutamine => Carbamoyl phosphate. 2 ATP + L-Glutamine + HCO3- + H2O <=> 2 ADP + Orthophosphate + L-Glutamate + Carbamoyl phosphate (R00575, EC 6.3.5.5). Catalysed by carbamoyl-phosphate synthase large subunit: carB (LRS08_19525).
- Orotate + 5-Phospho-alpha-D-ribose 1-diphosphate <=> Orotidine 5'-phosphate. Orotidine 5'-phosphate + Diphosphate <=> Orotate + 5-Phospho-alpha-D-ribose 1-diphosphate (R01870, EC 2.4.2.10). Catalysed by orotate phosphoribosyltransferase: pyrE (LRS08_10105).
- UDP <=> UTP. ATP + UDP <=> ADP + UTP (R00156, EC 2.7.4.6). Catalysed by nucleoside-diphosphate kinase: ndk.
- CTP <=> CDP. ATP + CDP <=> ADP + CTP (R00570, EC 2.7.4.6). Catalysed by nucleoside-diphosphate kinase: ndk.
- dUMP => dUDP. ATP + dUMP <=> ADP + dUDP (R02098, EC 2.7.4.9). Catalysed by dTMP kinase: tmk.
- dTTP => dTMP. dTTP + H2O <=> dTMP + Diphosphate (R11323, EC 3.6.1.9). Catalysed by nucleoside triphosphate diphosphatase: mazG (LRS08_18915).
- UTP => UMP. UTP + H2O <=> UMP + Diphosphate (R00662, EC 3.6.1.9). Catalysed by nucleoside triphosphate diphosphatase: mazG.
- CTP => CMP. CTP + H2O <=> CMP + Diphosphate (R00515, EC 3.6.1.9). Catalysed by nucleoside triphosphate diphosphatase: mazG.
- dCDP <=> dCTP. ATP + dCDP <=> ADP + dCTP (R02326, EC 2.7.4.6). Catalysed by nucleoside-diphosphate kinase: ndk.
- 2'-Deoxy-5-hydroxymethylcytidine-5'-diphosphate => 2'-Deoxy-5-hydroxymethylcytidine-5'-triphosphate. 2'-Deoxy-5-hydroxymethylcytidine-5'-diphosphate + ATP <=> 2'-Deoxy-5-hydroxymethylcytidine-5'-triphosphate + ADP (R00139, EC 2.7.4.6). Catalysed by nucleoside-diphosphate kinase: ndk.
- dCTP => dUTP. dCTP + H2O <=> dUTP + Ammonia (R02325, EC 3.5.4.13). Catalysed by dCTP deaminase: dcd (LRS08_12065).
